Lactobacillus paracasei strain KL1 (Tjmoutinho/Lactobacillus): Glycine, serine and threonine metabolism
Organism: Lacticaseibacillus paracasei
20 reactions and 21 genes.
The model file names no subsystems; reactions are grouped by the subsystem or pathway that their identifiers have in BiGG, VMH, KEGG or MetaCyc, so a group may be only a fragment of its pathway.

reaction | equation | compartment | EC | gene rule | PMID
ATP:L-aspartate 4-phosphotransferase | ATP + L-Aspartate ⇌ ADP + 4-Phospho-L-aspartate | cytosol | 2.7.2.4 | 1597_._28_._peg_._2307 or 1597_._28_._peg_._266 | -
L-Aspartate-4-semialdehyde:NADP+ oxidoreductase (phosphorylating) | NADPH + H+ + 4-Phospho-L-aspartate → NADP + Phosphate + L-Aspartate4-semialdehyde | cytosol | 1.2.1.11 | 1597_._28_._peg_._2305 or 1597_._28_._peg_._2305 | -
L-Homoserine:NAD+ oxidoreductase | NAD + L-Homoserine ⇌ NADH + H+ + L-Aspartate4-semialdehyde | cytosol | 1.1.1.3 | 1597_._28_._peg_._267 or 1597_._28_._peg_._267 | -
L-Homoserine:NADP+ oxidoreductase | NADP + L-Homoserine ⇌ NADPH + H+ + L-Aspartate4-semialdehyde | cytosol | 1.1.1.3 | 1597_._28_._peg_._267 or 1597_._28_._peg_._267 | -
ATP:(R)-glycerate 3-phosphotransferase | ATP + Glycerate ⇌ ADP + H+ + 3-Phosphoglycerate | cytosol | 2.7.1.31 | 1597_._28_._peg_._1850 | -
3-Phospho-D-glycerate:NAD+ 2-oxidoreductase | NAD + 3-Phosphoglycerate ⇌ NADH + H+ + 3-Phosphonooxypyruvate | cytosol | 1.1.1.95 | 1597_._28_._peg_._957 | -
D-Glycerate:NADP+ 2-oxidoreductase | NADP + Glycerate ⇌ NADPH + H+ + Hydroxypyruvate | cytosol | 1.1.1.79, 1.1.1.81 | 1597_._28_._peg_._2164 or 1597_._28_._peg_._2164 | -
D-Glycerate:NAD+ 2-oxidoreductase | NAD + Glycerate ⇌ NADH + H+ + Hydroxypyruvate | cytosol | 1.1.1.26, 1.1.1.29, 1.1.1.81 | 1597_._28_._peg_._2164 or 1597_._28_._peg_._2164 or 1597_._28_._peg_._2164 | -
ATP:L-homoserine O-phosphotransferase | ATP + L-Homoserine ⇌ ADP + H+ + O-Phospho-L-homoserine | cytosol | 2.7.1.39 | 1597_._28_._peg_._269 | -
O-phospho-L-homoserine phosphate-lyase (adding water;L-threonine-forming) | H2O + O-Phospho-L-homoserine → Phosphate + L-Threonine | cytosol | 4.2.3.1, 4.2.99.2 | 1597_._28_._peg_._268 | -
L-threonine ammonia-lyase (2-oxobutanoate-forming) | L-Threonine → NH3 + 2-Oxobutyrate | cytosol | 4.3.1.19 | 1597_._28_._peg_._234 | -
L-Arginine:glycine amidinotransferase | Glycine + L-Arginine ⇌ Ornithine + Glycocyamine | cytosol | 2.1.4.1 | 1597_._28_._peg_._2636 | -
rxn12191 | NADP + Choline ⇌ NADPH + H+ + Betaine aldehyde | cytosol | 1.1.1.-, 1.1.1.1 | 1597_._28_._peg_._1680 or 1597_._28_._peg_._195 | -
choline dehydrogenase | NAD + Choline ⇌ NADH + H+ + Betaine aldehyde | cytosol | 1.1.1.1 | 1597_._28_._peg_._1680 or 1597_._28_._peg_._195 | -
L-cystathionine cysteine-lyase (deaminating; 2-oxobutanoate-forming) | H2O + Cystathionine → NH3 + L-Cysteine + 2-Oxobutyrate | cytosol | 4.4.1.1 | 1597_._28_._peg_._1872 | -
L-serine ammonia-lyase | L-Serine → NH3 + Pyruvate | cytosol | 4.2.1.13, 4.3.1.17, 4.3.1.19 | 1597_._28_._peg_._1234 and 1597_._28_._peg_._1235 | -
dihydrolipoylprotein:NAD+ oxidoreductase | NAD + Dihydrolipolprotein ⇌ NADH + H+ + Lipoylprotein | cytosol | 1.8.1.4 | 1597_._28_._peg_._1260 or 1597_._28_._peg_._1260 | -
5,10-Methylenetetrahydrofolate:glycine hydroxymethyltransferase | H2O + Glycine + 5-10-Methylenetetrahydrofolate ⇌ L-Serine + Tetrahydrofolate | cytosol | 2.1.2.1 | 1597_._28_._peg_._1277 | -
L-serine hydro-lyase [adding 1-C-(indol-3-yl)glycerol 3-phosphate; L-tryptophan and glyceraldehyde-3-phosphate-forming] | L-Serine + Indoleglycerol phosphate → H2O + L-Tryptophan + Glyceraldehyde3-phosphate | cytosol | 4.2.1.20 | 1597_._28_._peg_._2385 and 1597_._28_._peg_._2386 | -
S-aminomethyldihydrolipoylprotein:(6S)-tetrahydrofolate aminomethyltransferase (ammonia-forming) | Tetrahydrofolate + S-Aminomethyldihydrolipoylprotein → NH3 + 5-10-Methylenetetrahydrofolate + Dihydrolipolprotein | cytosol | 2.1.2.10 | 1597_._28_._peg_._1260 or 1597_._28_._peg_._684 | -

Genes: 1597_._28_._peg_._1234, 1597_._28_._peg_._1235, 1597_._28_._peg_._1260, 1597_._28_._peg_._2307, 1597_._28_._peg_._266, 1597_._28_._peg_._1850, 1597_._28_._peg_._1277, 1597_._28_._peg_._267, 1597_._28_._peg_._2305, 1597_._28_._peg_._234, 1597_._28_._peg_._2164, 1597_._28_._peg_._269, 1597_._28_._peg_._2636, 1597_._28_._peg_._1680, 1597_._28_._peg_._195, 1597_._28_._peg_._268, 1597_._28_._peg_._957, 1597_._28_._peg_._684, 1597_._28_._peg_._1872, 1597_._28_._peg_._2385, 1597_._28_._peg_._2386